One subsystem of Path2Models BMID000000141890, a genome-scale metabolic model of Bacillus pseudofirmus (strain OF4): 1 reaction and 2 genes.
The model assigns no subsystems; reactions are grouped by the KEGG pathway of their KEGG reaction, so a group may be only a fragment of its pathway. Arrows are two-way because the pipeline did not curate directions.

1. Penicillin amidohydrolase, EC 3.5.1.11
   H2O + penicillin ⇌ 6-aminopenicillanic acid zwitterion + fatty acid anion  (intracellular)
   Genes: BpOF4_10705 or MetaCyc_GJI9_591_MONOMER
   KEGG R02170

Genes: BpOF4_10705, MetaCyc_GJI9_591_MONOMER

Subsystem: Penicillin and cephalosporin biosynthesis